A KEGG organism pathway
Organism: Agathobacter rectalis DSM 17629 (Prokaryotes > Bacteria > Clostridia > Agathobacter)
Genes are placed on KEGG's reference pathway by orthology. The organism may not use every step.

## Genes
* EUR_20460: protein translocase subunit secF/protein translocase subunit secD [K12257]
* EUR_00330: protein translocase subunit secE/sec61 gamma [K03073]
* EUR_00890: protein translocase subunit secY/sec61 alpha [K03076]
* EUR_14750: protein translocase subunit yajC [K03210]
* EUR_32340: Preprotein translocase subunit YidC [K03217]
* EUR_24830: protein translocase subunit secA [K03070; EC 7.4.2.8]
* EUR_09590: signal recognition particle-docking protein FtsY [K03110]
* EUR_09560: signal recognition particle protein [K03106; EC 3.6.5.4]
* EUR_21780: Type IV secretory pathway, VirD4 components [K03205; EC 7.4.2.8]
* EUR_24000: Type IV secretory pathway, VirD4 components [K03205; EC 7.4.2.8]

The pathway described above: Bacterial secretion system - Agathobacter rectalis DSM 17629
KEGG pathway ert03070
Class: Environmental Information Processing > Membrane transport

Gram-negative bacteria secrete a wide range of proteins whose functions include biogenesis of organelles, such as pilli and flagella, nutrient acquisition, virulence, and efflux of drugs and other toxins. Six distinct secretion systems have been shown to mediate protein export through the inner and outer membranes of Gram-negative bacteria. These pathways are highly conserved throughout the Gram-negative bacterial species. In Gram-positive bacteria, secreted proteins are commonly translocated across the single membrane by the Sec pathway or the two-arginine (Tat) pathway.
